One subsystem of Pichia pastoris (DTUBiobuilder-2021/Pheast), a genome-scale metabolic model of Komagataella pastoris: 17 reactions and 6 genes.

- H+_H + NADPH_C21H30N7O17P3 + 3-Tetracosanoyl-CoA → NADP+_C21H29N7O17P3 + 3-Hydroxytetracosanoyl-CoA in the cytosol. 3-Docosanoyl-CoA reductase, no gene assigned.
- 3-Hydroxytetracosanoyl-CoA → H2O_H2O + (2E)-Tetracosanoyl-CoA in the cytosol. 3-Hydroxydocosanoyl-CoA dehydrogenase, encoded by PAS_chr3_0222.
- H+_H + NADPH_C21H30N7O17P3 + (2E)-Tetracosanoyl-CoA → NADP+_C21H29N7O17P3 + Tetracosanoyl-CoA_C45H82N7O17P3S in the cytosol. (2E)-Docosanoyl-CoA reductase, encoded by PAS_chr4_0780.
- Malonyl-CoA_C24H38N7O19P3S + Tetracosanoyl-CoA_C45H82N7O17P3S → CoA_C21H36N7O16P3S + CO2_CO2 + 3-Hexacosanoyl-CoA in the cytosol. Eicosanoyl-CoA:malonyl-CoA C-acyltransferase, encoded by PAS_chr3_0602 or PAS_chr3_0236 or PAS_chr3_1250.
- ATP_C10H16N5O13P3 + CoA_C21H36N7O16P3S + Octadecanoic acid_C18H36O2 → Diphosphate_P2H4O7 + AMP_C10H14N5O7P + Stearoyl-CoA_C39H70N7O17P3S in the cytosol. Stearoyl-CoA hydrolase, encoded by PAS_chr2-1_0545.
- Malonyl-CoA_C24H38N7O19P3S + Stearoyl-CoA_C39H70N7O17P3S → CoA_C21H36N7O16P3S + CO2_CO2 + 3-Eicosanoyl-CoA in the cytosol. Stearoyl-CoA:malonyl-CoA C-acyltransferase, encoded by PAS_chr3_0602 or PAS_chr3_0236 or PAS_chr3_1250.
- H+_H + NADPH_C21H30N7O17P3 + 3-Eicosanoyl-CoA → NADP+_C21H29N7O17P3 + 3-Hydroxyeicosanoyl-CoA in the cytosol. 3-Eicosanoyl-CoA reductase, no gene assigned.
- 3-Hydroxyeicosanoyl-CoA → H2O_H2O + (2E)-Eicosanoyl-CoA in the cytosol. 3-Hydroxyeicosanoyl-CoA dehydrogenase, encoded by PAS_chr3_0222.
- H+_H + NADPH_C21H30N7O17P3 + (2E)-Eicosanoyl-CoA → NADP+_C21H29N7O17P3 + Eicosanoyl-CoA_C41H74N7O17P3S in the cytosol. (2E)-Eicosanoyl-CoA reductase, encoded by PAS_chr4_0780.
- Malonyl-CoA_C24H38N7O19P3S + Eicosanoyl-CoA_C41H74N7O17P3S → CoA_C21H36N7O16P3S + CO2_CO2 + 3-Docosanoyl-CoA in the cytosol. Eicosanoyl-CoA:malonyl-CoA C-acyltransferase, encoded by PAS_chr3_0602 or PAS_chr3_0236 or PAS_chr3_1250.
- H+_H + NADPH_C21H30N7O17P3 + 3-Docosanoyl-CoA → NADP+_C21H29N7O17P3 + 3-Hydroxydocosanoyl-CoA in the cytosol. 3-Docosanoyl-CoA reductase, no gene assigned.
- 3-Hydroxydocosanoyl-CoA → H2O_H2O + (2E)-Docosanoyl-CoA in the cytosol. 3-Hydroxydocosanoyl-CoA dehydrogenase, encoded by PAS_chr3_0222.
- H+_H + NADPH_C21H30N7O17P3 + (2E)-Docosanoyl-CoA → NADP+_C21H29N7O17P3 + Docosanoyl-CoA_C43H78N7O17P3S in the cytosol. (2E)-Docosanoyl-CoA reductase, encoded by PAS_chr4_0780.
- Malonyl-CoA_C24H38N7O19P3S + Docosanoyl-CoA_C43H78N7O17P3S → CoA_C21H36N7O16P3S + CO2_CO2 + 3-Tetracosanoyl-CoA in the cytosol. Eicosanoyl-CoA:malonyl-CoA C-acyltransferase, encoded by PAS_chr3_0602 or PAS_chr3_0236 or PAS_chr3_1250.
- H+_H + NADPH_C21H30N7O17P3 + 3-Hexacosanoyl-CoA → NADP+_C21H29N7O17P3 + 3-Hydroxyhexacosanoyl-CoA in the cytosol. 3-Docosanoyl-CoA reductase, no gene assigned.
- 3-Hydroxyhexacosanoyl-CoA → H2O_H2O + (2E)-Hexacosanoyl-CoA in the cytosol. 3-Hydroxydocosanoyl-CoA dehydrogenase, encoded by PAS_chr3_0222.
- H+_H + NADPH_C21H30N7O17P3 + (2E)-Hexacosanoyl-CoA → NADP+_C21H29N7O17P3 + Hexacosanoyl-CoA in the cytosol. (2E)-Docosanoyl-CoA reductase, encoded by PAS_chr4_0780.

Genes: PAS_chr4_0780, PAS_chr3_0602, PAS_chr3_0236, PAS_chr3_1250, PAS_chr2-1_0545, PAS_chr3_0222

Subsystem: Biosynthesis of very long fatty acids